Vitamin B6 metabolism in Streptomyces cattleya (strain ATCC 35852 / DSM 46488 / JCM 4925 / NBRC 14057 / NRRL 8057)
Subsystem of Path2Models BMID000000142284, a genome-scale metabolic model of Streptomyces cattleya (strain ATCC 35852 / DSM 46488 / JCM 4925 / NBRC 14057 / NRRL 8057). It holds 16 reactions and 12 genes.
The model assigns no subsystems; reactions are grouped by the KEGG pathway of their KEGG reaction, so a group may be only a fragment of its pathway. Arrows are two-way because the pipeline did not curate directions.

reaction | equation | compartment | EC | gene rule | PMID
MNXR4532_i: Pyridoxamine-5'-phosphate:oxygen oxidoreductase (deaminating) | H2O + pyridoxamine 5'-phosphate(1-) + dioxygen <=> NH4(+) + pyridoxal 5'-phosphate + hydrogen peroxide | intracellular | 1.4.3.5 | SCATT_07060 or SCATT_23830 or MetaCyc_GJCM_699_MONOMER or MetaCyc_GJCM_2412_MONOMER | -
MNXR14875_i: Pyridoxamine:oxygen oxidoreductase (deaminating) | H2O + dioxygen + pyridoxaminium(1+) <=> NH4(+) + hydrogen peroxide + pyridoxal | intracellular | 1.4.3.5 | SCATT_07060 or SCATT_23830 | -
MNXR4540_i: Pyridoxine:oxygen oxidoreductase (deaminating) | dioxygen + pyridoxine <=> hydrogen peroxide + pyridoxal | intracellular | 1.1.3.12, 1.4.3.5 | SCATT_07060 or SCATT_23830 | -
MNXR6914_i: Pyridoxine:NADP+ 4-oxidoreductase | H(+) + pyridoxal + NADPH <=> pyridoxine + NADP(+) | intracellular | 1.1.1.65 | SCATT_07060 or SCATT_23830 | -
MNXR4539_i: ATP:pyridoxine 5'-phosphotransferase | H(+) + pyridoxine 5'-phosphate(2-) + ADP <=> ATP + pyridoxine | intracellular | 2.7.1.-, 2.7.1.35 | - | -
MNXR4538_i: ATP:pyridoxal 5'-phosphotransferase | H(+) + pyridoxal 5'-phosphate + ADP <=> ATP + pyridoxal | intracellular | 2.7.1.35 | - | -
MNXR60414_i: Pyridoxal 5-phosphate synthase | H(+) + pyridoxal 5'-phosphate + 3 H2O + L-glutamate + phosphate <=> D-ribulose 5-phosphate(2-) + L-glutamine zwitterion + D-glyceraldehyde 3-phosphate | intracellular | 4.3.3.6 | SCATT_52980 or SCATT_52970 | -
MNXR4138_i: Pyridoxine 5-phosphate:oxygen oxidoreductase | dioxygen + pyridoxine 5'-phosphate(2-) <=> pyridoxal 5'-phosphate + hydrogen peroxide | intracellular | 1.4.3.5 | SCATT_07060 or SCATT_23830 or MetaCyc_GJCM_699_MONOMER or MetaCyc_GJCM_2412_MONOMER or MetaCyc_GJCM_4325_MONOMER | -
MNXR60406_i: R07406 | 2 H(+) + (2S)-2-amino-3-oxo-4-(phosphonatooxy)butanoate <=> 3-ammonio-2-oxopropyl phosphate(1-) + CO(2) | intracellular | 1.1.1.262 | - | -
MNXR8716_i: pyridoxine 5'-phosphate synthase | H(+) + 2 H2O + pyridoxine 5'-phosphate(2-) + phosphate <=> 3-ammonio-2-oxopropyl phosphate(1-) + 1-deoxy-D-xylulose 5-phosphate(2-) | intracellular | 2.6.99.2 | - | -
MNXR4534_i: ATP:pyridoxal 5'-phosphotransferase | H(+) + pyridoxamine 5'-phosphate(1-) + ADP <=> ATP + pyridoxaminium(1+) | intracellular | 2.7.1.35 | - | -
MNXR239_i: O-Phospho-4-hydroxy-L-threonine phospho-lyase (adding water) | H2O + 4-(phosphonooxy)-L-threonine <=> 4-hydroxy-L-threonine + phosphate | intracellular | 4.2.3.1 | SCATT_24340 or SCATT_41640 or SCATT_p08600 | -
MNXR32039_i: O-Phospho-4-hydroxy-L-threonine:2-oxoglutarate aminotransferase | 2-oxoglutarate + 4-(phosphonooxy)-L-threonine <=> (R)-3-hydroxy-2-oxo-4-(phosphonatoooxy)butanoate + L-glutamate | intracellular | 2.6.1.52 | SCATT_23870 or MetaCyc_GJCM_2415_MONOMER | -
MNXR4160_i: 4-phospho-D-erythronate:NAD+ 2-oxidoreductase | H(+) + NADH(2-) + (R)-3-hydroxy-2-oxo-4-(phosphonatoooxy)butanoate <=> 4-O-phosphonato-D-erythronate(3-) + NAD(+) | intracellular | 1.1.1.290 | - | -
MNXR1822_i: D-erythrose 4-phosphate:NAD+ oxidoreductase | H2O + D-erythrose 4-phosphate(2-) + NAD(+) <=> 2 H(+) + NADH(2-) + 4-O-phosphonato-D-erythronate(3-) | intracellular | 1.2.1.72 | - | -
MNXR56517_i: NAD-dependent threonine 4-phosphate dehydrogenase | 2 H(+) + NADH(2-) + (2S)-2-amino-3-oxo-4-(phosphonatooxy)butanoate <=> 4-(phosphonooxy)-L-threonine + NAD(+) | intracellular | 1.1.1.262 | - | -